Cardiolipin Biosynthesis CL(20:5(5Z,8Z,11Z,14Z,17Z)/18:0/20:5(5Z,8Z,11Z,14Z,17Z)/20:2(11Z,14Z)) (SMP0695199)

Organism: Rattus norvegicus
Category: Metabolite Pathway / Metabolic

Summary:
Cardiolipin (CL) is an important component of the inner mitochondrial membrane where it constitutes about 20% of the total lipid composition. It is essential for the optimal function of numerous enzymes that are involved in mitochondrial energy metabolism (Wikipedia). Cardiolipin biosynthesis occurs mainly in the mitochondria, but there also exists an alternative synthesis route for CDP-diacylglycerol that takes place in the endoplasmic reticulum. This second route may supplement this pathway. All membrane-localized enzymes are coloured dark green in the image. First, dihydroxyacetone phosphate (or glycerone phosphate) from glycolysis is used by the cytosolic enzyme glycerol-3-phosphate dehydrogenase [NAD(+)] to synthesize sn-glycerol 3-phosphate. Second, the mitochondrial outer membrane enzyme glycerol-3-phosphate acyltransferase esterifies an acyl-group to the sn-1 position of sn-glycerol 3-phosphate to form 1-acyl-sn-glycerol 3-phosphate (lysophosphatidic acid or LPA). Third, the enzyme 1-acyl-sn-glycerol-3-phosphate acyltransferase converts LPA into phosphatidic acid (PA or 1,2-diacyl-sn-glycerol 3-phosphate) by esterifying an acyl-group to the sn-2 position of the glycerol backbone. PA is then transferred to the inner mitochondrial membrane to continue cardiolipin synthesis. Fourth, magnesium-dependent phosphatidate cytidylyltransferase catalyzes the conversion of PA into CDP-diacylglycerol. Fifth, CDP-diacylglycerol--glycerol-3-phosphate 3-phosphatidyltransferase synthesizes phosphatidylglycerophosphate (PGP). Sixth, phosphatidylglycerophosphatase and protein-tyrosine phosphatase dephosphorylates PGP to form phosphatidylglycerol (PG). Last, cardiolipin synthase catalyzes the synthesis of cardiolipin by transferring a phosphatidyl group from a second CDP-diacylglycerol to PG. It requires a divalent metal cation cofactor.

References:
PMID 15057822, PMID 22673903, PMID 15489334, PMID 15632090